One subsystem of 29391.22 (emmamglass/Bacterial_Pathogens_GENRE_Database), a genome-scale metabolic model of Gemella morbillorum: 5 reactions and 3 genes.
The model file names no subsystems; reactions are grouped by the subsystem or pathway that their identifiers have in BiGG, VMH, KEGG or MetaCyc, so a group may be only a fragment of its pathway.
Identifiers like gmo:NCTC11323_00298 are KEGG genes, often of other species, which seem to stand in for this genome's matching genes.

1. O-Phospho-4-hydroxy-L-threonine phospho-lyase (adding water), EC 4.2.3.1
   4-(Phosphonooxy)-threonine + H2O => 4-Hydroxy-L-threonine + Phosphate  (cytosol)
   Genes: gmo:NCTC11323_00298 or ths:TES1_0052

2. NAD-dependent threonine 4-phosphate dehydrogenase, EC 1.1.1.262
   NAD + 4-(Phosphonooxy)-threonine <=> 2-Amino-3-oxo-4-phosphonooxybutyrate + NADH + H+  (cytosol)
   Genes: rhj:HZY79_12550

3. rxn05116
   H+ + 2-Amino-3-oxo-4-phosphonooxybutyrate => 3-Amino-2-oxopropyl phosphate + CO2  (cytosol)
   Genes: rhj:HZY79_12550

4. Pyridoxine:NADP+ 4-oxidoreductase, EC 1.1.1.65
   Pyridoxol + NADP <=> Pyridoxal + NADPH + H+  (cytosol)

5. ATP:pyridoxal 5'-phosphotransferase, EC 2.7.1.35
   ATP + Pyridoxal <=> ADP + Pyridoxal phosphate + H+  (cytosol)

Genes: gmo:NCTC11323_00298, ths:TES1_0052, rhj:HZY79_12550

Subsystem: Vitamin B6 metabolism